Cardiolipin Biosynthesis CL(11:0/13:0/a-15:0/20:0) (PW185403)

Organism: Homo sapiens
Category: Metabolic

Reactions among these elements:
1. Dihydroxyacetone phosphate + NADH => Glycerol 3-phosphate + NAD; catalysed by Glycerol-3-phosphate dehydrogenase [NAD(+)], cytoplasmic (GPD1)

Proteins:
Glycerol-3-phosphate dehydrogenase [NAD(+)], cytoplasmic (GPD1, P21695); 1-Acyl-sn-glycerol-3-phosphate acyltransferase epsilon (AGPAT5, Q9NUQ2); Phosphatidate cytidylyltransferase 2 (CDS2, O95674); CDP-diacylglycerol--glycerol-3-phosphate 3-phosphatidyltransferase, mitochondrial (PGS1, Q32NB8); Phosphatidylglycerophosphatase and protein-tyrosine phosphatase 1 (PTPMT1, Q8WUK0); Cardiolipin synthase (CRLS1, Q9UJA2); Glycerol-3-phosphate acyltransferase

Genes in the diagram:
GPAM

Metabolites:
Coenzyme A; Cytidine monophosphate; Cytidine triphosphate; Dihydroxyacetone phosphate; Glycerol 3-phosphate; Hydrogen Ion; NAD; NADH; PG(16:0/16:0); Phosphate; Pyrophosphate; Tridecanoyl-CoA; Undecanoyl-CoA; Water

Summary:
Cardiolipin (CL) is an important component of the inner mitochondrial membrane where it constitutes about 20% of the total lipid composition. It is essential for the optimal function of numerous enzymes that are involved in mitochondrial energy metabolism (Wikipedia). Cardiolipin biosynthesis occurs mainly in the mitochondria, but there also exists an alternative synthesis route for CDP-diacylglycerol that takes place in the endoplasmic reticulum. This second route may supplement this pathway. All membrane-localized enzymes are coloured dark green in the image. First, dihydroxyacetone phosphate (or glycerone phosphate) from glycolysis is used by the cytosolic enzyme glycerol-3-phosphate dehydrogenase [NAD(+)] to synthesize sn-glycerol 3-phosphate. Second, the mitochondrial outer membrane enzyme glycerol-3-phosphate acyltransferase esterifies an acyl-group to the sn-1 position of sn-glycerol 3-phosphate to form 1-acyl-sn-glycerol 3-phosphate (lysophosphatidic acid or LPA). Third, the enzyme 1-acyl-sn-glycerol-3-phosphate acyltransferase converts LPA into phosphatidic acid (PA or 1,2-diacyl-sn-glycerol 3-phosphate) by esterifying an acyl-group to the sn-2 position of the glycerol backbone. PA is then transferred to the inner mitochondrial membrane to continue cardiolipin synthesis. Fourth, magnesium-dependent phosphatidate cytidylyltransferase catalyzes the conversion of PA into CDP-diacylglycerol. Fifth, CDP-diacylglycerol--glycerol-3-phosphate 3-phosphatidyltransferase synthesizes phosphatidylglycerophosphate (PGP). Sixth, phosphatidylglycerophosphatase and protein-tyrosine phosphatase dephosphorylates PGP to form phosphatidylglycerol (PG). Last, cardiolipin synthase catalyzes the synthesis of cardiolipin by transferring a phosphatidyl group from a second CDP-diacylglycerol to PG. It requires a divalent metal cation cofactor.

References:
PMID 16678169, PMID 21173190, PMID 22409430, PMID 18238778, PMID 16460752